A KEGG organism pathway
Organism: Sinorhizobium chiapasense (Prokaryotes > Bacteria > Alphaproteobacteria > Sinorhizobium) (part 7 of 9)
The steps and any description are KEGG's general ones. This genome's genes are matched to them by orthology.

## Further reactions
* 2-Methylprop-2-enoyl-CoA <=> (S)-3-Hydroxyisobutyryl-CoA. 2-Methylprop-2-enoyl-CoA + H2O <=> (S)-3-Hydroxyisobutyryl-CoA (R04224, EC 4.2.1.17). Catalysed by enoyl-CoA hydratase: RB548_20605; 3-hydroxyacyl-CoA dehydrogenase / enoyl-CoA hydratase / 3-hydroxybutyryl-CoA epimerase: RB548_00835.
* (S)-3-Hydroxyisobutyrate <=> (S)-Methylmalonate semialdehyde. (S)-3-Hydroxyisobutyrate + NAD+ <=> (S)-Methylmalonate semialdehyde + NADH + H+ (R05066, EC 1.1.1.31). Catalysed by 3-hydroxyisobutyrate dehydrogenase: RB548_13095, mmsB (RB548_25905).
* (S)-Methylmalonate semialdehyde <=> Propanoyl-CoA. (S)-Methylmalonate semialdehyde + CoA + NAD+ <=> Propanoyl-CoA + CO2 + NADH + H+ (R00935, EC 1.2.1.27). Catalysed by malonate-semialdehyde dehydrogenase (acetylating) / methylmalonate-semialdehyde dehydrogenase: RB548_02190.
* (S)-Methylmalonate semialdehyde <=> Methylmalonate. (S)-Methylmalonate semialdehyde + NAD+ + H2O <=> Methylmalonate + NADH + H+ (R03869, EC 1.2.1.3). Catalysed by aldehyde dehydrogenase (NAD+): RB548_14530, RB548_28330, RB548_29385.
* (S)-Methylmalonate semialdehyde <=> L-3-Aminoisobutanoate. L-Alanine + (S)-Methylmalonate semialdehyde <=> Pyruvate + L-3-Aminoisobutanoate (R04187, EC 2.6.1.18). Catalysed by beta-alanine--pyruvate transaminase: RB548_13660, RB548_18210.
* 2-Methylpropanoyl-CoA <=> [Dihydrolipoyllysine-residue (2-methylpropanoyl)transferase] S-(2-methylpropanoyl)dihydrolipoyllysine. 2-Methylpropanoyl-CoA + Enzyme N6-(dihydrolipoyl)lysine <=> CoA + [Dihydrolipoyllysine-residue (2-methylpropanoyl)transferase] S-(2-methylpropanoyl)dihydrolipoyllysine (R02662, EC 2.3.1.168). Catalysed by 2-oxoisovalerate dehydrogenase E2 component (dihydrolipoyl transacylase): RB548_16430.
* Phenylpyruvate <=> 2-Hydroxyphenylacetate. Phenylpyruvate + Oxygen <=> 2-Hydroxyphenylacetate + CO2 (R01372, EC 1.13.11.27). Catalysed by 4-hydroxyphenylpyruvate dioxygenase: hppD.
* D-Phenylalanine <=> Phenylpyruvate. D-Phenylalanine + 2-Oxoglutarate <=> Phenylpyruvate + D-Glutamate (R01582, EC 2.6.1.21). Catalysed by D-alanine transaminase: RB548_06515.
* 2-Phenylacetamide <=> Phenylacetic acid. 2-Phenylacetamide + H2O <=> Phenylacetic acid + Ammonia (R02540, EC 3.5.1.4). Catalysed by amidase: RB548_22300.
* 3-Fumarylpyruvate <=> Fumarate + Pyruvate. 3-Fumarylpyruvate + H2O <=> Fumarate + Pyruvate (R01085, EC 3.7.1.20). Catalysed by fumarylpyruvate hydrolase: RB548_08770, RB548_26620.
* L-Phenylalanine <=> N-Acetyl-L-phenylalanine. Acetyl-CoA + L-Phenylalanine <=> CoA + N-Acetyl-L-phenylalanine (R00693, EC 2.3.1.53). Catalysed by L-phenylalanine/L-methionine N-acetyltransferase: RB548_20585.
* L-Phenylalanine <=> 2-Phenylacetamide. L-Phenylalanine + Oxygen <=> 2-Phenylacetamide + CO2 (R00698, EC 1.11.1.21). Catalysed by catalase-peroxidase: katG (RB548_25455).
* L-Phenylalanine <=> Phenethylamine. L-Phenylalanine <=> Phenethylamine + CO2 (R00699, EC 4.1.1.28). Catalysed by aromatic-L-amino-acid/L-tryptophan decarboxylase: RB548_18525.
* L-Phenylalanine <=> L-Tyrosine. Tetrahydrobiopterin + L-Phenylalanine + Oxygen <=> Dihydrobiopterin + L-Tyrosine + H2O (R01795, EC 1.14.16.1). Catalysed by phenylalanine-4-hydroxylase: RB548_05340.
* 4-Hydroxyphenylglyoxylate <=> L-4-Hydroxyphenylglycine. 4-Hydroxyphenylglyoxylate + L-Tyrosine <=> L-4-Hydroxyphenylglycine + 3-(4-Hydroxyphenyl)pyruvate (R06626, EC 2.6.1.103). Catalysed by (S)-3,5-dihydroxyphenylglycine transaminase: RB548_22030.
* Mandelonitrile <=> Prunasin. Prunasin + H2O <=> Mandelonitrile + D-Glucose (R02558, EC 3.2.1.21). Catalysed by beta-glucosidase: RB548_16210.
* Prunasin <=> Amygdalin. Prunasin + D-Glucose <=> Amygdalin + H2O (R02985, EC 3.2.1.21). Catalysed by beta-glucosidase: RB548_16210.
* Quercetin <=> Isoquercitrin. Isoquercitrin + H2O <=> Quercetin + beta-D-Glucose (R13065, EC 3.2.1.21). Catalysed by beta-glucosidase: RB548_16210.
* 4-Coumaryl alcohol <=> p-Hydroxyphenyl lignin (R04007, EC 1.11.1.21). Catalysed by catalase-peroxidase: katG.
* Coniferyl alcohol <=> Guaiacyl lignin (R02596, EC 1.11.1.21). Catalysed by catalase-peroxidase: katG.
* Sinapyl alcohol <=> Syringyl lignin (R03919, EC 1.11.1.21). Catalysed by catalase-peroxidase: katG.
* Itaconate <=> Itaconyl-CoA. ATP + Itaconate + CoA <=> ADP + Orthophosphate + Itaconyl-CoA (R02404, EC 6.2.1.5). Catalysed by succinyl-CoA synthetase alpha subunit: sucD; succinyl-CoA synthetase beta subunit: sucC.
* Glycerone phosphate <=> Methylglyoxal. Glycerone phosphate <=> Methylglyoxal + Orthophosphate (R01016, EC 4.2.3.3). Catalysed by methylglyoxal synthase: RB548_19355.
* 2-Deoxy-5-keto-D-gluconic acid 6-phosphate <=> 2-Deoxy-5-keto-D-gluconic acid. 2-Deoxy-5-keto-D-gluconic acid + ATP <=> 2-Deoxy-5-keto-D-gluconic acid 6-phosphate + ADP (R05661, EC 2.7.1.92). Catalysed by 5-dehydro-2-deoxygluconokinase: iolC (RB548_20540).
* D-Fructose 6-phosphate <=> D-Fructose 1,6-bisphosphate. Diphosphate + D-Fructose 6-phosphate <=> Orthophosphate + D-Fructose 1,6-bisphosphate (R00764, EC 2.7.1.90). Catalysed by diphosphate-dependent phosphofructokinase: RB548_12590.
* D-Ribulose 5-phosphate <=> D-Ribulose. ATP + D-Ribulose <=> ADP + D-Ribulose 5-phosphate (R01526, EC 2.7.1.47). Catalysed by D-ribulokinase: RB548_14200, RB548_14665.
* D-Ribulose <=> Ribitol. Ribitol + NAD+ <=> D-Ribulose + NADH + H+ (R01895, EC 1.1.1.56). Catalysed by ribitol 2-dehydrogenase: RB548_14670.
* GTP <=> GMP. GTP + H2O <=> GMP + Diphosphate (R00426, EC 3.6.1.9). Catalysed by nucleoside triphosphate diphosphatase: mazG.
* GTP <=> Guanosine 3'-diphosphate 5'-triphosphate. ATP + GTP <=> AMP + Guanosine 3'-diphosphate 5'-triphosphate (R00429, EC 2.7.6.5). Catalysed by GTP diphosphokinase / guanosine-3',5'-bis(diphosphate) 3'-diphosphatase: RB548_04515.
* Guanosine 3'-diphosphate 5'-triphosphate <=> Guanosine 3',5'-bis(diphosphate). Guanosine 3'-diphosphate 5'-triphosphate + H2O <=> Guanosine 3',5'-bis(diphosphate) + Orthophosphate (R03409, EC 3.6.1.11, 3.6.1.40). Catalysed by exopolyphosphatase / guanosine-5'-triphosphate,3'-diphosphate pyrophosphatase: RB548_02480, ppx (RB548_05070).
* Guanosine 3',5'-bis(diphosphate) <=> GDP. Guanosine 3',5'-bis(diphosphate) + H2O <=> GDP + Diphosphate (R00336, EC 3.1.7.2). Catalysed by GTP diphosphokinase / guanosine-3',5'-bis(diphosphate) 3'-diphosphatase: RB548_04515.
* GDP <=> GTP. GTP + Pyruvate <=> GDP + Phosphoenolpyruvate (R00430, EC 2.7.1.40). Catalysed by pyruvate kinase: pyk.
* GTP <=> 3',5'-Cyclic GMP. GTP <=> 3',5'-Cyclic GMP + Diphosphate (R00434, EC 4.6.1.1). Catalysed by adenylate cyclase: RB548_00555, RB548_02395, RB548_05085, RB548_09080, RB548_09395, RB548_10130, RB548_10660, RB548_11385, RB548_11470, RB548_11690, RB548_14265, RB548_15540, RB548_16030, RB548_19980, RB548_25080, RB548_25770, RB548_27670, RB548_29925, RB548_30140, RB548_30850.
* Guanine <=> GMP. GMP + Diphosphate <=> Guanine + 5-Phospho-alpha-D-ribose 1-diphosphate (R01229, EC 2.4.2.22, 2.4.2.8). Catalysed by hypoxanthine phosphoribosyltransferase: hpt (RB548_15010); xanthine phosphoribosyltransferase: gpt (RB548_07300).
* Xanthine <=> Xanthosine 5'-phosphate. Xanthosine 5'-phosphate + Diphosphate <=> Xanthine + 5-Phospho-alpha-D-ribose 1-diphosphate (R02142, EC 2.4.2.22, 2.4.2.8). Catalysed by hypoxanthine phosphoribosyltransferase: hpt; xanthine phosphoribosyltransferase: gpt.
* Xanthosine 5'-phosphate <=> Xanthosine. Xanthosine 5'-phosphate + H2O <=> Xanthosine + Orthophosphate (R02719, EC 3.1.3.5). Catalysed by 5'/3'-nucleotidase: surE; 5'-nucleotidase / UDP-sugar diphosphatase: RB548_15735.
* Xanthosine <=> Xanthine. Xanthosine + Orthophosphate <=> Xanthine + alpha-D-Ribose 1-phosphate (R02297, EC 2.4.2.1). Catalysed by purine-nucleoside phosphorylase: RB548_19215.
* dGTP <=> dGMP. dGTP + H2O <=> dGMP + Diphosphate (R01855, EC 3.6.1.-). Catalysed by XTP/dITP diphosphohydrolase: rdgB (RB548_00035).
* dGTP <=> Deoxyguanosine. dGTP + H2O <=> Deoxyguanosine + Triphosphate (R01856, EC 3.1.5.1). Catalysed by dGTPase: RB548_06800.
* Deoxyguanosine <=> dGMP. dGMP + H2O <=> Deoxyguanosine + Orthophosphate (R01968, EC 3.1.3.5, 3.1.3.89). Catalysed by 5'/3'-nucleotidase: surE; 5'-nucleotidase: RB548_04395, RB548_04665; 5'-nucleotidase / UDP-sugar diphosphatase: RB548_15735.
* Deoxyguanosine <=> Guanine. Deoxyguanosine + Orthophosphate <=> Guanine + 2-Deoxy-D-ribose 1-phosphate (R01969, EC 2.4.2.1). Catalysed by purine-nucleoside phosphorylase: RB548_19215.
* Dihydrofolate <=> Folate. Dihydrofolate + NAD+ <=> Folate + NADH + H+ (R02235, EC 1.5.1.3). Catalysed by dihydrofolate reductase: RB548_12255.
* Folate <=> Tetrahydrofolate. Tetrahydrofolate + 2 NAD+ <=> Folate + 2 NADH + 2 H+ (R00937, EC 1.5.1.3). Catalysed by dihydrofolate reductase: RB548_12255.
* Tetrahydrofolate <=> 10-Formyltetrahydrofolate. 10-Formyltetrahydrofolate + H2O <=> Formate + Tetrahydrofolate (R00944, EC 3.5.1.10). Catalysed by formyltetrahydrofolate deformylase: purU (RB548_16445), purU (RB548_26660), purU (RB548_29170).
* Folinic acid <=> 5,10-Methenyltetrahydrofolate. ATP + Folinic acid + H+ <=> ADP + Orthophosphate + 5,10-Methenyltetrahydrofolate (R02301, EC 6.3.3.2). Catalysed by 5-formyltetrahydrofolate cyclo-ligase: RB548_15480.
* Tetrahydrofolate <=> 10-Formyltetrahydrofolate. L-Methionyl-tRNA + 10-Formyltetrahydrofolate <=> Tetrahydrofolate + N-Formylmethionyl-tRNA (R03940, EC 2.1.2.9). Catalysed by methionyl-tRNA formyltransferase: fmt (RB548_00280).
* Tetrahydrofolate <=> 5,10-Methenyltetrahydrofolate. 5'-Phosphoribosylglycinamide + 5,10-Methenyltetrahydrofolate + H2O <=> 5'-Phosphoribosyl-N-formylglycinamide + Tetrahydrofolate (R04326, EC 2.1.2.2). Catalysed by phosphoribosylglycinamide formyltransferase 1: purN.
* Folate <=> Tetrahydrofolate. Tetrahydrofolate + 2 NADP+ <=> Folate + 2 NADPH + 2 H+ (R00940, EC 1.5.1.3). Catalysed by dihydrofolate reductase: RB548_12255.
* Dihydrofolate <=> Folate. Dihydrofolate + NADP+ <=> Folate + NADPH + H+ (R02236, EC 1.5.1.3). Catalysed by dihydrofolate reductase: RB548_12255.
* L-Methionine <=> Methanethiol. O-Acetyl-L-homoserine + Methanethiol <=> L-Methionine + Acetate (R00651, EC 2.5.1.49). Catalysed by O-acetylhomoserine (thiol)-lyase: RB548_05380, RB548_30285.
* Methanethiol <=> Hydrogen sulfide. Methanethiol + Oxygen + H2O <=> Hydrogen sulfide + Formaldehyde + Hydrogen peroxide (R01851, EC 1.8.3.4). Catalysed by methanethiol oxidase: RB548_25860.
* Thiosulfate <=> Sulfite. Thiosulfate + Cyanide ion <=> Sulfite + Thiocyanate (R01931, EC 2.8.1.1). Catalysed by thiosulfate/3-mercaptopyruvate sulfurtransferase: sseA.
* AMP <=> Adenine. AMP + H2O <=> Adenine + D-Ribose 5-phosphate (R00182, EC 3.2.2.4). Catalysed by AMP nucleosidase: RB548_04025.
* Adenosine <=> Adenine. Adenosine + Orthophosphate <=> Adenine + alpha-D-Ribose 1-phosphate (R01561, EC 2.4.2.1). Catalysed by purine-nucleoside phosphorylase: RB548_19215; purine-nucleoside/S-methyl-5'-thioadenosine phosphorylase / adenosine deaminase: pgeF.
* AMP <=> Adenine. AMP + Diphosphate <=> Adenine + 5-Phospho-alpha-D-ribose 1-diphosphate (R00190, EC 2.4.2.7). Catalysed by adenine phosphoribosyltransferase: RB548_13455.
* ATP <=> AMP. ATP + H2O <=> AMP + Diphosphate (R00087, EC 3.6.1.9). Catalysed by nucleoside triphosphate diphosphatase: mazG.
* ATP <=> 3',5'-Cyclic AMP. ATP <=> 3',5'-Cyclic AMP + Diphosphate (R00089, EC 4.6.1.1). Catalysed by adenylate cyclase: RB548_00555, RB548_02395, RB548_05085, RB548_09080, RB548_09395, RB548_10130, RB548_10660, RB548_11385, RB548_11470, RB548_11690, RB548_14265, RB548_15540, RB548_16030, RB548_19980, RB548_25080, RB548_25770, RB548_27670, RB548_29925, RB548_30140, RB548_30850.
* 3',5'-Cyclic AMP <=> AMP. 3',5'-Cyclic AMP + H2O <=> AMP (R00191, EC 3.1.4.53). Catalysed by 3',5'-cyclic-AMP phosphodiesterase: RB548_00530, RB548_22655.
* dATP <=> dADP. dATP + Pyruvate <=> dADP + Phosphoenolpyruvate (R01138, EC 2.7.1.40). Catalysed by pyruvate kinase: pyk.
* dADP <=> dAMP. ATP + dAMP <=> ADP + dADP (R01547, EC 2.7.4.3). Catalysed by adenylate kinase: RB548_06065.
* dAMP <=> Deoxyadenosine. dAMP + H2O <=> Deoxyadenosine + Orthophosphate (R02088, EC 3.1.3.5, 3.1.3.89). Catalysed by 5'/3'-nucleotidase: surE; 5'-nucleotidase: RB548_04395, RB548_04665; 5'-nucleotidase / UDP-sugar diphosphatase: RB548_15735.
* Deoxyadenosine <=> Deoxyinosine. Deoxyadenosine + H2O <=> Deoxyinosine + Ammonia (R02556, EC 3.5.4.4). Catalysed by adenosine deaminase: RB548_19235.
* Deoxyadenosine <=> Adenine. Deoxyadenosine + Orthophosphate <=> Adenine + 2-Deoxy-D-ribose 1-phosphate (R02557, EC 2.4.2.1). Catalysed by purine-nucleoside phosphorylase: RB548_19215.
* Methanesulfonic acid <=> Sulfite. Methanesulfonic acid + Reduced FMN + Oxygen <=> FMN + Sulfite + H2O + Formaldehyde (R10206, EC 1.14.14.34, 1.14.14.5). Catalysed by FMN reductase: RB548_28450, msuE (RB548_31500); alkanesulfonate monooxygenase: ssuD (RB548_22150), ssuD (RB548_30225).
* L-Methionine <=> Methanethiol. L-Methionine + H2O <=> Methanethiol + Ammonia + 2-Oxobutanoate (R00654, EC 4.4.1.11). Catalysed by methionine-gamma-lyase: RB548_13015.
* Cob(II)yrinate a,c diamide <=> Cob(I)yrinate a,c diamide. 2 Cob(II)yrinate a,c diamide + Reduced FMN <=> 2 Cob(I)yrinate a,c diamide + FMN + 2 H+ (R05218, EC 1.16.8.-). Catalysed by cob(II)yrinic acid a,c-diamide reductase: RB548_08000.
* Cob(I)yrinate a,c diamide <=> Adenosyl cobyrinate a,c diamide. Cob(I)yrinate a,c diamide + ATP <=> Adenosyl cobyrinate a,c diamide + Triphosphate (R05220, EC 2.5.1.17). Catalysed by cob(I)alamin adenosyltransferase: RB548_14955; cob(I)alamin adenosyltransferase: cobO.
* 1-(5'-Phosphoribosyl)-5-amino-4-imidazolecarboxamide <=> 5-Amino-4-imidazolecarboxyamide. 1-(5'-Phosphoribosyl)-5-amino-4-imidazolecarboxamide + Diphosphate <=> 5-Amino-4-imidazolecarboxyamide + 5-Phospho-alpha-D-ribose 1-diphosphate (R04378, EC 2.4.2.7). Catalysed by adenine phosphoribosyltransferase: RB548_13455.
* Hypoxanthine <=> Adenine. Adenine + H2O <=> Hypoxanthine + Ammonia (R01244, EC 3.5.4.2). Catalysed by adenine deaminase: ade (RB548_13665).
* Hypoxanthine <=> Deoxyinosine. Deoxyinosine + Orthophosphate <=> Hypoxanthine + 2-Deoxy-D-ribose 1-phosphate (R02748, EC 2.4.2.1). Catalysed by purine-nucleoside phosphorylase: RB548_19215.
* IMP <=> Hypoxanthine. IMP + Diphosphate <=> Hypoxanthine + 5-Phospho-alpha-D-ribose 1-diphosphate (R01132, EC 2.4.2.8). Catalysed by hypoxanthine phosphoribosyltransferase: hpt.
* Dimethylallyl diphosphate <=> tRNA containing 6-isopentenyladenosine. Dimethylallyl diphosphate + tRNA adenine <=> Diphosphate + tRNA containing 6-isopentenyladenosine (R01122, EC 2.5.1.75). Catalysed by tRNA dimethylallyltransferase: miaA (RB548_12205).
* 3-Methyl-2-oxobutanoic acid <=> [Dihydrolipoyllysine-residue (2-methylpropanoyl)transferase] S-(2-methylpropanoyl)dihydrolipoyllysine. 3-Methyl-2-oxobutanoic acid + Enzyme N6-(lipoyl)lysine <=> [Dihydrolipoyllysine-residue (2-methylpropanoyl)transferase] S-(2-methylpropanoyl)dihydrolipoyllysine + CO2 (R01701, EC 1.2.4.4). Catalysed by 2-oxoisovalerate dehydrogenase E1 component subunit alpha: RB548_16420; 2-oxoisovalerate dehydrogenase E1 component subunit beta: RB548_16425.
* 2-Oxobutanoate <=> 2-(alpha-Hydroxypropyl)thiamine diphosphate. 2-Oxobutanoate + Thiamin diphosphate <=> 2-(alpha-Hydroxypropyl)thiamine diphosphate + CO2 (R10996, EC 1.2.4.4). Catalysed by 2-oxoisovalerate dehydrogenase E1 component subunit alpha: RB548_16420; 2-oxoisovalerate dehydrogenase E1 component subunit beta: RB548_16425.
* 2-(alpha-Hydroxypropyl)thiamine diphosphate <=> Enzyme N6-(S-propyldihydrolipoyl)lysine. 2-(alpha-Hydroxypropyl)thiamine diphosphate + Enzyme N6-(lipoyl)lysine <=> Enzyme N6-(S-propyldihydrolipoyl)lysine + Thiamin diphosphate (R10997, EC 1.2.4.4). Catalysed by 2-oxoisovalerate dehydrogenase E1 component subunit alpha: RB548_16420; 2-oxoisovalerate dehydrogenase E1 component subunit beta: RB548_16425.
* (S)-3-Methyl-2-oxopentanoic acid <=> [Dihydrolipoyllysine-residue (2-methylpropanoyl)transferase] S-(2-methylbutanoyl)dihydrolipoyllysine. (S)-3-Methyl-2-oxopentanoic acid + Enzyme N6-(lipoyl)lysine <=> [Dihydrolipoyllysine-residue (2-methylpropanoyl)transferase] S-(2-methylbutanoyl)dihydrolipoyllysine + CO2 (R04225, EC 1.2.4.4). Catalysed by 2-oxoisovalerate dehydrogenase E1 component subunit alpha: RB548_16420; 2-oxoisovalerate dehydrogenase E1 component subunit beta: RB548_16425.
* (S)-2-Methylbutanoyl-CoA <=> [Dihydrolipoyllysine-residue (2-methylpropanoyl)transferase] S-(2-methylbutanoyl)dihydrolipoyllysine. (S)-2-Methylbutanoyl-CoA + Enzyme N6-(dihydrolipoyl)lysine <=> CoA + [Dihydrolipoyllysine-residue (2-methylpropanoyl)transferase] S-(2-methylbutanoyl)dihydrolipoyllysine (R03174, EC 2.3.1.168). Catalysed by 2-oxoisovalerate dehydrogenase E2 component (dihydrolipoyl transacylase): RB548_16430.
* alpha-D-Glucose <=> D-Fructose (R00878, EC 5.3.1.5). Catalysed by xylose isomerase: xylA (RB548_16225).
* D-Fructose <=> D-Fructose 6-phosphate. ATP + D-Fructose <=> ADP + D-Fructose 6-phosphate (R00760, EC 2.7.1.4). Catalysed by fructokinase: RB548_00610, RB548_16825.
* D-Fructose 1-phosphate <=> Glycerone phosphate. D-Fructose 1-phosphate <=> Glycerone phosphate + D-Glyceraldehyde (R02568, EC 4.1.2.13). Catalysed by fructose-bisphosphate aldolase, class I: RB548_15530; fructose-bisphosphate aldolase, class II: fba.
* D-Mannose <=> D-Mannose 6-phosphate. Protein N(pi)-phospho-L-histidine + D-Mannose <=> Protein histidine + D-Mannose 6-phosphate (R02630, EC 2.7.1.191). Catalysed by mannose PTS system EIIA component: RB548_18660.
* alpha-D-Glucose <=> beta-D-Glucose (R01602, EC 5.1.3.3). Catalysed by aldose 1-epimerase: RB548_10995, RB548_17685.
* beta-D-Glucose <=> beta-D-Glucose 6-phosphate. ATP + beta-D-Glucose <=> ADP + beta-D-Glucose 6-phosphate (R01600, EC 2.7.1.2). Catalysed by glucokinase: RB548_19360.
* CTP <=> CMP. CTP + H2O <=> CMP + Diphosphate (R00515, EC 3.6.1.9, 3.6.1.-). Catalysed by nucleoside triphosphate diphosphatase: mazG; nucleoside triphosphate pyrophosphatase: RB548_01220, RB548_18465.
* CMP <=> Cytidine. CMP + H2O <=> Cytidine + Orthophosphate (R00511, EC 3.1.3.5). Catalysed by 5'/3'-nucleotidase: surE; 5'-nucleotidase / UDP-sugar diphosphatase: RB548_15735.
* Cytidine <=> Uridine. Cytidine + H2O <=> Uridine + Ammonia (R01878, EC 3.5.4.5). Catalysed by cytidine deaminase: RB548_19210.
* Uracil <=> Cytosine. Cytosine + H2O <=> Uracil + Ammonia (R00974, EC 3.5.4.1). Catalysed by cytosine/creatinine deaminase: RB548_28005.
* Uracil <=> Pseudouridine 5'-phosphate. Uracil + D-Ribose 5-phosphate <=> Pseudouridine 5'-phosphate + H2O (R01055, EC 4.2.1.70). Catalysed by pseudouridylate synthase: RB548_08205.
* CDP <=> CMP. ATP + CMP <=> ADP + CDP (R00512, EC 2.7.4.25). Catalysed by CMP/dCMP kinase: cmk (RB548_19940).
* dCTP <=> dUTP. dCTP + H2O <=> dUTP + Ammonia (R02325, EC 3.5.4.13). Catalysed by dCTP deaminase: RB548_00775.
* dUDP <=> dUMP. ATP + dUMP <=> ADP + dUDP (R02098, EC 2.7.4.9). Catalysed by dTMP kinase: tmk.
* L-Lysine <=> (3S)-3,6-Diaminohexanoate (R00461, EC 5.4.3.2). Catalysed by lysine 2,3-aminomutase: RB548_20110.
* D-Lysine <=> 6-Amino-2-oxohexanoate. D-Lysine + 2-Oxo acid <=> 6-Amino-2-oxohexanoate + D-Amino acid (R02851, EC 2.6.1.21). Catalysed by D-alanine transaminase: RB548_06515.
* L-Serine <=> Dehydroalanine. L-Serine <=> Dehydroalanine + H2O (R00590, EC 4.3.1.17). Catalysed by L-serine dehydratase: RB548_06235.
* L-Serine <=> 5,10-Methylenetetrahydromethanopterin. L-Serine + 5,6,7,8-Tetrahydromethanopterin <=> 5,10-Methylenetetrahydromethanopterin + Glycine + H2O (R09099, EC 2.1.2.1). Catalysed by glycine hydroxymethyltransferase: glyA.
* D-Glycerate <=> 2-Hydroxy-3-oxopropanoate. D-Glycerate + NAD+ <=> 2-Hydroxy-3-oxopropanoate + NADH + H+ (R01745, EC 1.1.1.60). Catalysed by 2-hydroxy-3-oxopropionate reductase: RB548_27865, glxR (RB548_29460).
* D-Glycerate <=> 2-Hydroxy-3-oxopropanoate. D-Glycerate + NADP+ <=> 2-Hydroxy-3-oxopropanoate + NADPH + H+ (R01747, EC 1.1.1.60). Catalysed by 2-hydroxy-3-oxopropionate reductase: RB548_27865, glxR.
* N-Acetyl-D-glucosamine <=> N-Acetyl-alpha-D-glucosamine 1-phosphate. N-Acetyl-D-glucosamine + ATP <=> N-Acetyl-alpha-D-glucosamine 1-phosphate + ADP (R08968, EC 2.7.1.162, 2.7.1.-). Catalysed by N-acetylmuramate 1-kinase: tsaE.
* Chitobiose <=> N-Acetyl-D-glucosamine. Chitobiose + H2O <=> 2 N-Acetyl-D-glucosamine (R00022, EC 3.2.1.52). Catalysed by beta-N-acetylhexosaminidase: nagZ (RB548_06815); hexosaminidase: RB548_29140.
* Uroporphyrinogen I <=> Coproporphyrinogen I. Uroporphyrinogen I <=> Coproporphyrinogen I + 4 CO2 (R04972, EC 4.1.1.37). Catalysed by uroporphyrinogen decarboxylase: hemE.
* Heme <=> Heme O. Heme + H2O + trans,trans-Farnesyl diphosphate <=> Heme O + Diphosphate (R07411, EC 2.5.1.141). Catalysed by heme o synthase: RB548_03225, RB548_20830.
* Heme O <=> Heme A. Heme O + H2O + 2 Acceptor <=> Heme A + 2 Reduced acceptor (R07412, EC 1.17.99.9). Catalysed by heme a synthase: RB548_05325.
* Hydroxyproline <=> L-1-Pyrroline-3-hydroxy-5-carboxylate. Hydroxyproline + NAD+ <=> L-1-Pyrroline-3-hydroxy-5-carboxylate + NADH + H+ (R03291, EC 1.5.1.2). Catalysed by pyrroline-5-carboxylate reductase: RB548_10235, proC, RB548_31565.
* Hydroxyproline <=> L-1-Pyrroline-3-hydroxy-5-carboxylate. Hydroxyproline + NADP+ <=> L-1-Pyrroline-3-hydroxy-5-carboxylate + NADPH + H+ (R03293, EC 1.5.1.2). Catalysed by pyrroline-5-carboxylate reductase: RB548_10235, proC, RB548_31565.
* alpha-D-Ribose 1-phosphate <=> D-Ribose 5-phosphate (R01057, EC 5.4.2.2, 5.4.2.7). Catalysed by phosphoglucomutase: RB548_15970; phosphopentomutase: RB548_19240.
* UMP <=> UTP. UTP + H2O <=> UMP + Diphosphate (R00662, EC 3.6.1.9, 3.6.1.-). Catalysed by nucleoside triphosphate diphosphatase: mazG; nucleoside triphosphate pyrophosphatase: RB548_01220, RB548_18465.
* UMP <=> Uridine. UMP + H2O <=> Uridine + Orthophosphate (R00963, EC 3.1.3.5). Catalysed by 5'/3'-nucleotidase: surE; 5'-nucleotidase / UDP-sugar diphosphatase: RB548_15735.
* UMP <=> Uracil. UMP + Diphosphate <=> Uracil + 5-Phospho-alpha-D-ribose 1-diphosphate (R00966, EC 2.4.2.9). Catalysed by uracil phosphoribosyltransferase: upp (RB548_19230).
* Thiamin diphosphate <=> Thiamin triphosphate. Thiamin diphosphate + ADP <=> Thiamin triphosphate + AMP (R11319, EC 2.7.4.3). Catalysed by adenylate kinase: RB548_06065.
* Inositol 1-phosphate <=> myo-Inositol. Inositol 1-phosphate + H2O <=> myo-Inositol + Orthophosphate (R01185, EC 3.1.3.25). Catalysed by myo-inositol-1(or 4)-monophosphatase: RB548_02720, RB548_15595, RB548_29885.
* myo-Inositol <=> 2,4,6/3,5-Pentahydroxycyclohexanone. myo-Inositol + NAD+ <=> 2,4,6/3,5-Pentahydroxycyclohexanone + NADH + H+ (R01183, EC 1.1.1.18). Catalysed by myo-inositol 2-dehydrogenase / D-chiro-inositol 1-dehydrogenase: iolG (RB548_13925), RB548_23120, RB548_31590.
* 2,4,6/3,5-Pentahydroxycyclohexanone <=> 3D-3,5/4-Trihydroxycyclohexane-1,2-dione. 2,4,6/3,5-Pentahydroxycyclohexanone <=> 3D-3,5/4-Trihydroxycyclohexane-1,2-dione + H2O (R02782, EC 4.2.1.44). Catalysed by inosose dehydratase: iolE (RB548_20530), RB548_25295.
* 3D-3,5/4-Trihydroxycyclohexane-1,2-dione <=> 5-Deoxy-D-glucuronate. 3D-3,5/4-Trihydroxycyclohexane-1,2-dione + H2O <=> 5-Deoxy-D-glucuronate (R08603, EC 3.7.1.22). Catalysed by 3D-(3,5/4)-trihydroxycyclohexane-1,2-dione acylhydrolase (decyclizing): iolD (RB548_20535).
* 5-Deoxy-D-glucuronate <=> 2-Deoxy-5-keto-D-gluconic acid (R08503, EC 5.3.1.30). Catalysed by 5-deoxy-glucuronate isomerase: iolB (RB548_20525).
* Menaquinone <=> Menaquinol. Menaquinone + H+ + NADH <=> Menaquinol + NAD+ (R02964, EC 1.6.5.2). Catalysed by NAD(P)H dehydrogenase (quinone): RB548_26290; NAD(P)H dehydrogenase (quinone): RB548_11980, RB548_12065.
* 4-Hydroxybenzoate <=> 3,4-Dihydroxybenzoate. 4-Hydroxybenzoate + Oxygen + NADPH + H+ <=> 3,4-Dihydroxybenzoate + NADP+ + H2O (R01298, EC 1.14.13.2). Catalysed by p-hydroxybenzoate 3-monooxygenase: pobA (RB548_25125).
* 2-Polyprenyl-6-methoxyphenol <=> 2-Polyprenyl-6-methoxy-1,4-benzoquinone. 2-Polyprenyl-6-methoxyphenol + Oxygen <=> 2-Polyprenyl-6-methoxy-1,4-benzoquinone + H2O (R08773, EC 1.14.13.-). Catalysed by 2-octaprenyl-6-methoxyphenol hydroxylase: RB548_07155, RB548_17730.
* 2-Polyprenyl-6-methoxy-1,4-benzoquinone <=> 2-Polyprenyl-3-methyl-6-methoxy-1,4-benzoquinone. 2-Polyprenyl-6-methoxy-1,4-benzoquinone + S-Adenosyl-L-methionine <=> 2-Polyprenyl-3-methyl-6-methoxy-1,4-benzoquinone + S-Adenosyl-L-homocysteine (R08774). Catalysed by demethylmenaquinone methyltransferase / 2-methoxy-6-polyprenyl-1,4-benzoquinol methylase: ubiE.
* Links Ubiquinol and Ubiquinone. 2 Ubiquinol + Oxygen + 4 H+ <=> 2 Ubiquinone + 2 H2O + 4 H+ (R11325, EC 7.1.1.7). Catalysed by cytochrome bd ubiquinol oxidase subunit I: RB548_00965; cytochrome bd ubiquinol oxidase subunit II: cydB (RB548_00960).
* Links Ubiquinol and Ubiquinone. 2 Ubiquinol + Oxygen + 8 H+ <=> 2 Ubiquinone + 2 H2O + 8 H+ (R11335, EC 7.1.1.3). Catalysed by cytochrome o ubiquinol oxidase subunit II: cyoA (RB548_20825); cytochrome o ubiquinol oxidase subunit I: cyoB (RB548_20820).
* meso-2,6-Diaminoheptanedioate <=> UDP-N-acetylmuramoyl-L-alanyl-gamma-D-glutamyl-meso-2,6-diaminopimelate. ATP + UDP-N-acetylmuramoyl-L-alanyl-D-glutamate + meso-2,6-Diaminoheptanedioate <=> ADP + Orthophosphate + UDP-N-acetylmuramoyl-L-alanyl-gamma-D-glutamyl-meso-2,6-diaminopimelate (R02788, EC 6.3.2.13). Catalysed by UDP-N-acetylmuramoyl-L-alanyl-D-glutamate--2,6-diaminopimelate ligase: RB548_12540.
* UDP-N-acetylmuramoyl-L-alanyl-gamma-D-glutamyl-meso-2,6-diaminopimelate <=> UDP-N-acetylmuramoyl-L-alanyl-D-glutamyl-6-carboxy-L-lysyl-D-alanyl-D-alanine. ATP + UDP-N-acetylmuramoyl-L-alanyl-gamma-D-glutamyl-meso-2,6-diaminopimelate + D-Alanyl-D-alanine <=> ADP + Orthophosphate + UDP-N-acetylmuramoyl-L-alanyl-D-glutamyl-6-carboxy-L-lysyl-D-alanyl-D-alanine (R04617, EC 6.3.2.10). Catalysed by UDP-N-acetylmuramoyl-tripeptide--D-alanyl-D-alanine ligase: RB548_12535.
* UDP-N-acetylmuramoyl-L-alanyl-D-glutamyl-6-carboxy-L-lysyl-D-alanyl-D-alanine <=> Undecaprenyl-diphospho-N-acetylmuramoyl-L-alanyl-D-glutamyl-meso-2,6-diaminopimeloyl-D-alanyl-D-alanine. UDP-N-acetylmuramoyl-L-alanyl-D-glutamyl-6-carboxy-L-lysyl-D-alanyl-D-alanine + di-trans,poly-cis-Undecaprenyl phosphate <=> UMP + Undecaprenyl-diphospho-N-acetylmuramoyl-L-alanyl-D-glutamyl-meso-2,6-diaminopimeloyl-D-alanyl-D-alanine (R05630, EC 2.7.8.13). Catalysed by phospho-N-acetylmuramoyl-pentapeptide-transferase: mraY (RB548_12530).
* Undecaprenyl-diphospho-N-acetylmuramoyl-L-alanyl-D-glutamyl-meso-2,6-diaminopimeloyl-D-alanyl-D-alanine <=> Undecaprenyl-diphospho-N-acetylmuramoyl-(N-acetylglucosamine)-L-alanyl-D-glutamyl-meso-2,6-diaminopimeloyl-D-alanyl-D-alanine. Undecaprenyl-diphospho-N-acetylmuramoyl-L-alanyl-D-glutamyl-meso-2,6-diaminopimeloyl-D-alanyl-D-alanine + UDP-N-acetyl-alpha-D-glucosamine <=> Undecaprenyl-diphospho-N-acetylmuramoyl-(N-acetylglucosamine)-L-alanyl-D-glutamyl-meso-2,6-diaminopimeloyl-D-alanyl-D-alanine + UDP (R05032, EC 2.4.1.227). Catalysed by UDP-N-acetylglucosamine--N-acetylmuramyl-(pentapeptide) pyrophosphoryl-undecaprenol N-acetylglucosamine transferase: murG (RB548_12515).
* UDP-glucose <=> D-Glucose 1-phosphate. UDP-glucose + H2O <=> UMP + D-Glucose 1-phosphate (R00287, EC 3.6.1.9). Catalysed by nucleoside triphosphate diphosphatase: mazG.
* Sucrose <=> D-Glucose + D-Fructose. Sucrose + H2O <=> D-Fructose + D-Glucose (R00801, EC 3.2.1.20, 3.2.1.26). Catalysed by alpha-glucosidase: RB548_01630, RB548_13675; beta-fructofuranosidase: RB548_23395.
* UDP-glucose <=> alpha,alpha'-Trehalose 6-phosphate. UDP-glucose + alpha-D-Glucose 6-phosphate <=> UDP + alpha,alpha'-Trehalose 6-phosphate (R02737, EC 2.4.1.15). Catalysed by trehalose 6-phosphate synthase: otsA (RB548_26630).
* alpha,alpha'-Trehalose 6-phosphate <=> alpha,alpha-Trehalose. alpha,alpha'-Trehalose 6-phosphate + H2O <=> alpha,alpha-Trehalose + Orthophosphate (R02778, EC 3.1.3.12). Catalysed by trehalose 6-phosphate phosphatase: otsB (RB548_26625).
* UDP-glucose <=> Cellulose. UDP-glucose + Cellulose <=> UDP + Cellulose (R02889, EC 2.4.1.12). Catalysed by cellulose synthase (UDP-forming): bcsA (RB548_31245).
* Cellobiose <=> D-Glucose. Cellobiose + H2O <=> 2 D-Glucose (R00306, EC 3.2.1.21). Catalysed by beta-glucosidase: RB548_16210.
* Cellodextrin <=> Cellobiose. Cellodextrin + (n-2) H2O <=> (n-2) D-Glucose + Cellobiose (R02887, EC 3.2.1.21). Catalysed by beta-glucosidase: RB548_16210.
* beta-D-Glucoside <=> D-Glucose. beta-D-Glucoside + H2O <=> D-Glucose + ROH (R03527, EC 3.2.1.21). Catalysed by beta-glucosidase: RB548_16210.
* D-Glucuronolactone <=> D-Glucarate. D-Glucuronolactone + NAD+ + 2 H2O <=> D-Glucarate + NADH + H+ (R02957, EC 1.2.1.3). Catalysed by aldehyde dehydrogenase (NAD+): RB548_14530, RB548_28330, RB548_29385.
* 2,5-Dioxopentanoate <=> 2-Oxoglutarate. 2,5-Dioxopentanoate + NAD+ + H2O <=> 2-Oxoglutarate + NADH + H+ (R11768, EC 1.2.1.-). Catalysed by alpha-ketoglutaric semialdehyde dehydrogenase: RB548_13885.
* L-Arabinonate <=> 2-Dehydro-3-deoxy-L-arabinonate. L-Arabinonate <=> 2-Dehydro-3-deoxy-L-arabinonate + H2O (R02522, EC 4.2.1.25). Catalysed by L-arabonate dehydrase: araD (RB548_13880).
* O-Succinyl-L-homoserine <=> L-Homocysteine. O-Succinyl-L-homoserine + Hydrogen sulfide <=> L-Homocysteine + Succinate (R01288, EC 2.5.1.-). Catalysed by O-succinylhomoserine sulfhydrylase: RB548_00770.
* Indole-3-acetaldehyde <=> Indole-3-acetate. Indole-3-acetaldehyde + NAD+ + H2O <=> Indole-3-acetate + NADH + H+ (R02678, EC 1.2.1.3). Catalysed by aldehyde dehydrogenase (NAD+): RB548_14530, RB548_28330, RB548_29385.
* (Indol-3-yl)acetamide <=> Indole-3-acetate. (Indol-3-yl)acetamide + H2O <=> Indole-3-acetate + Ammonia (R03096, EC 3.5.1.4). Catalysed by amidase: RB548_22300.
* (Indol-3-yl)acetamide <=> 3-Indoleacetonitrile. (Indol-3-yl)acetamide <=> 3-Indoleacetonitrile + H2O (R04020, EC 4.2.1.84). Catalysed by nitrile hydratase subunit alpha: nthA (RB548_12110); nitrile hydratase subunit beta: nthB (RB548_12105).
* 3-Oxoadipate <=> 2-Maleylacetate. 3-Oxoadipate + NAD+ <=> 2-Maleylacetate + NADH + H+ (R02988, EC 1.3.1.32). Catalysed by maleylacetate reductase: RB548_27040.

The pathway described above: Metabolic pathways - Sinorhizobium chiapasense
KEGG pathway schp01100
